Protein metabolism in Homo sapiens
Subsystem of HeartModel (BonnieDougherty/Cardiotoxicity), a genome-scale metabolic model of Homo sapiens. It holds 24 reactions and 39 genes.

reaction | equation | compartment | EC | gene rule | PMID
RCR10005 | asparagine + ATP + tRNA(asn) -> AMP + L-asparaginyl-tRNA(asn) + PPi | cytosol | 6.1.1.22 | NARS1 or NARS2 | -
RCR10011 | ATP + glutamine + tRNA(gln) -> AMP + L-glutaminyl-tRNA(gln) + PPi | cytosol | 6.1.1.18 | QARS1 | -
RCR10012 | ATP + leucine + tRNA(leu) -> AMP + L-leucyl-tRNA(leu) + PPi | cytosol | 6.1.1.4 | LARS1 or LARS2 | -
RCR10013 | ATP + proline + tRNA(pro) -> AMP + L-prolyl-tRNA(pro) + PPi | cytosol | 6.1.1.15 | PARS2 or EPRS1 | -
RCR10014 | ATP + threonine + tRNA(thr) -> AMP + L-threonyl-tRNA(thr) + PPi | cytosol | 6.1.1.3 | TARS1 or TARS2 or TARS3 | -
RCR10017 | ATP + tRNA(trp) + tryptophan -> AMP + L-tryptophanyl-tRNA(trp) + PPi | cytosol | 6.1.1.2 | WARS1 or WARS2 | -
RCR10120 | ATP + isoleucine + tRNA(ile) -> AMP + L-isoleucyl-tRNA(ile) + PPi | cytosol | 6.1.1.5 | IARS1 or IARS2 | -
RCR10251 | ATP + glycine + tRNA(gly) -> AMP + glycyl-tRNA(gly) + PPi | cytosol | 6.1.1.14 | GARS1 | -
RCR10346 | aspartate + ATP + tRNA(asp) -> AMP + L-aspartyl-tRNA(asp) + PPi | cytosol | 6.1.1.12 | DARS2 or DARS1 | -
RCR10561 | alanine + ATP + tRNA(ala) -> AMP + L-alanyl-tRNA(ala) + PPi | cytosol | 6.1.1.7 | AARS1 or AARS2 | -
RCR10562 | ATP + glutamate + tRNA(glu) -> AMP + L-glutamyl-tRNA(glu) + PPi | cytosol | 6.1.1.17 | EPRS1 or EARS2 | -
RCR10563 | ATP + methionine + tRNA(met) -> AMP + L-methionyl-tRNA(met) + PPi | cytosol | 6.1.1.10 | MARS1 or MARS2 | -
RCR11545 | ATP + cysteine + tRNA(cys) -> AMP + L-cysteinyl-tRNA(cys) + PPi | cytosol | 6.1.1.16 | CARS2 or CARS1 | -
RCR11546 | ATP + histidine + tRNA(his) -> AMP + L-histidyl-tRNA(his) + PPi | cytosol | 6.1.1.21 | HARS1 or HARS2 | -
RCR11547 | ATP + phenylalanine + tRNA(phe) -> AMP + L-phenylalanyl-tRNA(phe) + PPi | cytosol | 6.1.1.20 | FARS2 or FARSA or FARSB | -
RCR11617 | asparagine -> [protein]-L-asparagine + H2O | cytosol | - | - | -
RCR11622 | [protein]-omega-N-(ADP-D-ribosyl)-L-arginine + H2O -> [protein]-L-arginine + ADP-ribose | cytosol | 3.2.2.19 | ADPRH | -
RCR11623 | H2O + N(omega)-(ADP-D-ribosyl)-L-arginine -> ADP-ribose + arginine | cytosol | 3.2.2.19 | ADPRH | -
RCR10006 | arginine + ATP + tRNA(arg) -> AMP + L-arginyl-tRNA(arg) + PPi | cytosol | 6.1.1.19 | RARS1 or RARS2 | -
RCR10252 | arginine -> [protein]-L-arginine + H2O | cytosol | - | - | -
RCR14438 | ATP + tRNA(tyr) + tyrosine -> AMP + L-tyrosyl-tRNA(tyr) + PPi | cytosol | 6.1.1.1 | YARS2 or YARS1 | -
RCR14439 | ATP + lysine + tRNA(lys) -> AMP + L-lysyl-tRNA(lys) + PPi | cytosol | 6.1.1.6 | KARS1 | -
RCR14441 | ATP + serine + tRNA(ser) -> AMP + L-seryl-tRNA(ser) + PPi | cytosol | 6.1.1.11 | SARS1 or SARS2 | -
RCR14442 | ATP + tRNA(val) + valine -> AMP + L-valyl-tRNA(val) + PPi | cytosol | 6.1.1.9 | VARS1 or VARS2 | -

Genes: NARS1, NARS2, RARS1, RARS2, QARS1, LARS1, LARS2, PARS2, EPRS1, TARS1, TARS2, TARS3, WARS1, WARS2, IARS1, IARS2, GARS1, DARS2, DARS1, AARS1, AARS2, EARS2, MARS1, MARS2, CARS2, CARS1, HARS1, HARS2, FARS2, FARSA, FARSB, ADPRH, YARS2, YARS1, KARS1, SARS1, SARS2, VARS1, VARS2